pcSecKmarx (edkerk/pcSecYeastSpecies): Reactions with no subsystem (part 21 of 112)
Organism: an organism or community that the file does not name
17112 reactions and 738 genes.

- KLMA_20085_GPI_G6_M9_misf -> KLMA_20085_GPI_G6_M9_misf2 in the endoplasmic reticulum. KLMA 20085 GPI G6 M9 cycle accumulation, no gene assigned.
- GDP-alpha-D-mannose[Golgi] + KLMA 20085 GPI G6 M8[Golgi] -> GDP[Golgi] + KLMA 20085 GPI G6 M8 GNG G1[Golgi] in the Golgi. KLMA 20085 GPI G6 M8 GLNG Golgi N linked glycosylation I sec Och1p complex, no gene assigned.
- GDP-alpha-D-mannose[Golgi] + KLMA 20085 GPI G6 M8 GNG G1[Golgi] -> GDP[Golgi] + KLMA 20085 GPI G6 M8 GNG G2[Golgi] in the Golgi. KLMA 20085 GPI G6 M8 GLNG Golgi N linked glycosylation II sec MPOLI complex, no gene assigned.
- 7.8 GDP-alpha-D-mannose[Golgi] + KLMA 20085 GPI G6 M8 GNG G2[Golgi] -> 7.8 GDP[Golgi] + KLMA 20085 GPI G6 M8 GNG G3[Golgi] in the Golgi. KLMA 20085 GPI G6 M8 GLNG Golgi N linked glycosylation III sec MPoLII complex, no gene assigned.
- GDP-alpha-D-mannose[Golgi] + KLMA 20085 GPI G6 M8 GNG G3[Golgi] -> GDP[Golgi] + KLMA 20085 GPI G6 M8 GNG G4[Golgi] in the Golgi. KLMA 20085 GPI G6 M8 GLNG Golgi N linked glycosylation II sec Mnn1p Mnn2p Mnn5p complex, no gene assigned.
- KLMA 20085 GPI G6 M8 GNG G4[Golgi] -> KLMA 20085 GPI G6 M8 GNG G4 mature[Golgi] in the Golgi. KLMA_20085_GPI_G6_M8_GNG_G4 Mature, no gene assigned.
- KLMA_20093_misf -> KLMA_20093_misf_G1 in the endoplasmic reticulum. KLMA_20093_ERAD2B, no gene assigned.
- KLMA_20093_misf_G1 -> KLMA_20093_misf_G2 in the endoplasmic reticulum. KLMA_20093_ER no real function3, no gene assigned.
- KLMA_20093_misf_G2 -> KLMA_20093_misf_G3 in the endoplasmic reticulum. KLMA_20093_ER no real function4, no gene assigned.
- KLMA_20093_misf_G3 -> KLMA_20093_misf_G4 in the endoplasmic reticulum. KLMA 20093 GPImisfoldII, no gene assigned.
- KLMA_20093_misf_G4 -> KLMA_20093_misf_G5 in the endoplasmic reticulum. KLMA_20093_Survaliancecplx formation of misfoled protein_Yos9p_Hrd3p_Hrd1p_Usa1p_Der1p, no gene assigned.
- KLMA 20093 misf G6 -> KLMA 20093 misfolding in the cytoplasm. KLMA 20093 ERAD sec Dsk2p Rad23p Uba1p complex, no gene assigned.
- KLMA 20093 misfolding -> KLMA 20093 subunit in the cytoplasm. KLMA_20093_degradation_misfolding_c, no gene assigned.
- 302 ATP + 302 H2O + KLMA 20093 subunit -> 302 H+ + 302 ADP + 302 phosphate + 13 L-glycine + 17 L-serine + 17 L-glutamate + 4 L-glutamine + 21 L-aspartate + 16 L-alanine + 10 L-asparagine + 11 L-arginine + 18 L-threonine + 3 L-cysteine + 2 L-tryptophan + 5 L-methionine + 22 L-leucine + 12 L-valine + 17 L-isoleucine + 18 L-lysine + 10 L-proline + 5 L-histidine + 8 L-phenylalanine + 5 L-tyrosine in the cytoplasm. r_KLMA_20093_subunit_degradation, no gene assigned.
- KLMA_20093_misf -> KLMA_20093_misf2 in the endoplasmic reticulum. KLMA_20093_cycle_accumulation, no gene assigned.
- KLMA_20093[Golgi] -> KLMA 20093 mature[Golgi] in the Golgi. KLMA_20093 Mature, no gene assigned.
- KLMA_20099_misf -> KLMA_20099_misf_G1 in the endoplasmic reticulum. KLMA_20099_ERAD2B, no gene assigned.
- KLMA_20099_misf_G1 -> KLMA_20099_misf_G2 in the endoplasmic reticulum. KLMA_20099_ER no real function3, no gene assigned.
- KLMA_20099_misf_G2 -> KLMA_20099_misf_G3 in the endoplasmic reticulum. KLMA_20099_ER no real function4, no gene assigned.
- KLMA_20099_misf_G3 -> KLMA_20099_misf_G4 in the endoplasmic reticulum. KLMA 20099 GPImisfoldII, no gene assigned.
- KLMA_20099_misf_G4 -> KLMA_20099_misf_G5 in the endoplasmic reticulum. KLMA_20099_Survaliancecplx formation of misfoled protein_Yos9p_Hrd3p_Hrd1p_Usa1p_Der1p, no gene assigned.
- KLMA 20099 misf G6 -> KLMA 20099 misfolding in the cytoplasm. KLMA 20099 ERAD sec Dsk2p Rad23p Uba1p complex, no gene assigned.
- KLMA 20099 misfolding -> KLMA 20099 subunit in the cytoplasm. KLMA_20099_degradation_misfolding_c, no gene assigned.
- 360 ATP + 360 H2O + KLMA 20099 subunit -> 360 H+ + 360 ADP + 360 phosphate + 29 L-glycine + 14 L-serine + 11 L-glutamate + 12 L-glutamine + 8 L-aspartate + 22 L-alanine + 10 L-asparagine + 4 L-arginine + 25 L-threonine + 2 L-cysteine + 5 L-tryptophan + 7 L-methionine + 30 L-leucine + 18 L-valine + 18 L-isoleucine + 13 L-lysine + 12 L-proline + 4 L-histidine + 23 L-phenylalanine + 11 L-tyrosine in the cytoplasm. r_KLMA_20099_subunit_degradation, no gene assigned.
- KLMA_20099_misf -> KLMA_20099_misf2 in the endoplasmic reticulum. KLMA_20099_cycle_accumulation, no gene assigned.
- KLMA_20099[Golgi] -> KLMA 20099 mature[Golgi] in the Golgi. KLMA_20099 Mature, no gene assigned.
- KLMA 20105 peptide -> KLMA 20105 folding in the mitochondrion. KLMA_20105 folding into m, no gene assigned.
- KLMA 20105 folding -> KLMA 20105 misfolding in the mitochondrion. KLMA_20105 Misfolding, no gene assigned.
- KLMA 20105 misfolding -> KLMA 20105 subunit in the mitochondrion. KLMA_20105 Misfolding, no gene assigned.
- KLMA_20114_OG_M1_M9_misf -> KLMA_20114_OG_M1_M9_misf_G1 in the endoplasmic reticulum. KLMA 20114 OG M1 M9 ERAD2B, no gene assigned.
- KLMA_20114_OG_M1_M9_misf_G3 -> KLMA_20114_OG_M1_M9_misf_G4 in the endoplasmic reticulum. KLMA 20114 OG M1 M9 GPImisfoldII, no gene assigned.
- KLMA_20114_OG_M1_M9_misf_G4 -> KLMA_20114_OG_M1_M9_misf_G5 in the endoplasmic reticulum. KLMA 20114 OG M1 M9 sec Cue1p Ubc6p Ubc7p Hrd1p Hrd3p Der1p complex, no gene assigned.
- KLMA_20114_OG_M1_M9_misf_G4 -> KLMA_20114_OG_M1_M9_misf_G5 in the endoplasmic reticulum. KLMA 20114 OG M1 M9 ERADM2 sec Cue1p Ubc6p Ubc7p Doa10p complex, no gene assigned.
- KLMA 20114 misfolding -> KLMA 20114 subunit in the cytoplasm. KLMA_20114_degradation_misfolding_c, no gene assigned.
- 569 ATP + 569 H2O + KLMA 20114 subunit -> 569 H+ + 569 ADP + 569 phosphate + 19 L-glycine + 40 L-serine + 28 L-glutamate + 14 L-glutamine + 23 L-aspartate + 28 L-alanine + 21 L-asparagine + 11 L-arginine + 30 L-threonine + L-cysteine + 5 L-tryptophan + 8 L-methionine + 41 L-leucine + 32 L-valine + 30 L-isoleucine + 27 L-lysine + 22 L-proline + 13 L-histidine + 23 L-phenylalanine + 23 L-tyrosine in the cytoplasm. r_KLMA_20114_subunit_degradation, no gene assigned.
- KLMA_20114_OG_M1_M9_misf -> KLMA_20114_OG_M1_M9_misf2 in the endoplasmic reticulum. KLMA 20114 OG M1 M9 cycle accumulation, no gene assigned.
- GDP-alpha-D-mannose[Golgi] + KLMA 20114 OG M1 M8[Golgi] -> GDP[Golgi] + KLMA 20114 OG M1 M8 GNG G1[Golgi] in the Golgi. KLMA 20114 OG M1 M8 GLNG Golgi N linked glycosylation I sec Och1p complex, no gene assigned.
- GDP-alpha-D-mannose[Golgi] + KLMA 20114 OG M1 M8 GNG G1[Golgi] -> GDP[Golgi] + KLMA 20114 OG M1 M8 GNG G2[Golgi] in the Golgi. KLMA 20114 OG M1 M8 GLNG Golgi N linked glycosylation II sec MPOLI complex, no gene assigned.
- 7.8 GDP-alpha-D-mannose[Golgi] + KLMA 20114 OG M1 M8 GNG G2[Golgi] -> 7.8 GDP[Golgi] + KLMA 20114 OG M1 M8 GNG G3[Golgi] in the Golgi. KLMA 20114 OG M1 M8 GLNG Golgi N linked glycosylation III sec MPoLII complex, no gene assigned.
- GDP-alpha-D-mannose[Golgi] + KLMA 20114 OG M1 M8 GNG G3[Golgi] -> GDP[Golgi] + KLMA 20114 OG M1 M8 GNG G4[Golgi] in the Golgi. KLMA 20114 OG M1 M8 GLNG Golgi N linked glycosylation II sec Mnn1p Mnn2p Mnn5p complex, no gene assigned.
- 6 GDP-alpha-D-mannose[Golgi] + KLMA 20114 OG M1 M8 GNG G4[Golgi] -> 6 GDP[Golgi] + KLMA 20114 OG M1 M8 GNG G4 GOG G1[Golgi] in the Golgi. KLMA 20114 OG M1 M8 GNG G4 GLOG Golgi O linked manosylation I sec Kre2p ktr1p ktr3p complex, no gene assigned.
- 4 GDP-alpha-D-mannose[Golgi] + KLMA 20114 OG M1 M8 GNG G4 GOG G1[Golgi] -> 4 GDP[Golgi] + KLMA 20114 OG M1 M8 GNG G4 GOG G2[Golgi] in the Golgi. KLMA 20114 OG M1 M8 GNG G4 GLOG Golgi O linked manosylation II sec Mnn1p complex, no gene assigned.
- KLMA 20114 OG M1 M8 GNG G4 GOG G2[Golgi] -> KLMA 20114 OG M1 M8 GNG G4 GOG G2 mature[Golgi] in the Golgi. KLMA_20114_OG_M1_M8_GNG_G4_GOG_G2 Mature, no gene assigned.
- KLMA_20129_misf -> KLMA_20129_misf_G1 in the endoplasmic reticulum. KLMA_20129_ERAD2B, no gene assigned.
- KLMA_20129_misf_G1 -> KLMA_20129_misf_G2 in the endoplasmic reticulum. KLMA_20129_ER no real function3, no gene assigned.
- KLMA_20129_misf_G2 -> KLMA_20129_misf_G3 in the endoplasmic reticulum. KLMA_20129_ER no real function4, no gene assigned.
- KLMA_20129_misf_G3 -> KLMA_20129_misf_G4 in the endoplasmic reticulum. KLMA 20129 GPImisfoldII, no gene assigned.
- KLMA_20129_misf_G4 -> KLMA_20129_misf_G5 in the endoplasmic reticulum. KLMA_20129_Survaliancecplx formation of misfoled protein_Yos9p_Hrd3p_Hrd1p_Usa1p_Der1p, no gene assigned.
- KLMA 20129 misf G6 -> KLMA 20129 misfolding in the cytoplasm. KLMA 20129 ERAD sec Dsk2p Rad23p Uba1p complex, no gene assigned.
- KLMA 20129 misfolding -> KLMA 20129 subunit in the cytoplasm. KLMA_20129_degradation_misfolding_c, no gene assigned.
- 377 ATP + 377 H2O + KLMA 20129 subunit -> 377 H+ + 377 ADP + 377 phosphate + 30 L-glycine + 27 L-serine + 14 L-glutamate + 8 L-glutamine + 19 L-aspartate + 17 L-alanine + 15 L-asparagine + 5 L-arginine + 12 L-threonine + 3 L-tryptophan + 10 L-methionine + 29 L-leucine + 25 L-valine + 19 L-isoleucine + 17 L-lysine + 10 L-proline + 4 L-histidine + 17 L-phenylalanine + 10 L-tyrosine in the cytoplasm. r_KLMA_20129_subunit_degradation, no gene assigned.
- KLMA_20129_misf -> KLMA_20129_misf2 in the endoplasmic reticulum. KLMA_20129_cycle_accumulation, no gene assigned.
- KLMA_20129[Golgi] -> KLMA 20129 mature[Golgi] in the Golgi. KLMA_20129 Mature, no gene assigned.
- KLMA_20151_M9_misf -> KLMA_20151_M9_misf_G1 in the endoplasmic reticulum. KLMA 20151 M9 ERAD2B, no gene assigned.
- KLMA_20151_M9_misf_G3 -> KLMA_20151_M9_misf_G4 in the endoplasmic reticulum. KLMA 20151 M9 GPImisfoldII, no gene assigned.
- KLMA_20151_M9_misf_G4 -> KLMA_20151_M9_misf_G5 in the endoplasmic reticulum. KLMA_20151_M9_Survaliancecplx formation of misfoled protein_Yos9p_Hrd3p_Hrd1p_Usa1p_Der1p, no gene assigned.
- KLMA 20151 misfolding -> KLMA 20151 subunit in the cytoplasm. KLMA_20151_degradation_misfolding_c, no gene assigned.
- 707 ATP + 707 H2O + KLMA 20151 subunit -> 707 H+ + 707 ADP + 707 phosphate + 44 L-glycine + 54 L-serine + 16 L-glutamate + 18 L-glutamine + 16 L-aspartate + 32 L-alanine + 18 L-asparagine + 17 L-arginine + 44 L-threonine + 9 L-cysteine + 10 L-tryptophan + 14 L-methionine + 71 L-leucine + 32 L-valine + 45 L-isoleucine + 19 L-lysine + 16 L-proline + 14 L-histidine + 35 L-phenylalanine + 21 L-tyrosine in the cytoplasm. r_KLMA_20151_subunit_degradation, no gene assigned.
- KLMA_20151_M9_misf -> KLMA_20151_M9_misf2 in the endoplasmic reticulum. KLMA 20151 M9 cycle accumulation, no gene assigned.
- 3 GDP-alpha-D-mannose[Golgi] + KLMA 20151 M8[Golgi] -> 3 GDP[Golgi] + KLMA 20151 M8 GNG G1[Golgi] in the Golgi. KLMA 20151 M8 GLNG Golgi N linked glycosylation I sec Och1p complex, no gene assigned.
- 3 GDP-alpha-D-mannose[Golgi] + KLMA 20151 M8 GNG G1[Golgi] -> 3 GDP[Golgi] + KLMA 20151 M8 GNG G2[Golgi] in the Golgi. KLMA 20151 M8 GLNG Golgi N linked glycosylation II sec MPOLI complex, no gene assigned.
- 23.4 GDP-alpha-D-mannose[Golgi] + KLMA 20151 M8 GNG G2[Golgi] -> 23.4 GDP[Golgi] + KLMA 20151 M8 GNG G3[Golgi] in the Golgi. KLMA 20151 M8 GLNG Golgi N linked glycosylation III sec MPoLII complex, no gene assigned.
- 3 GDP-alpha-D-mannose[Golgi] + KLMA 20151 M8 GNG G3[Golgi] -> 3 GDP[Golgi] + KLMA 20151 M8 GNG G4[Golgi] in the Golgi. KLMA 20151 M8 GLNG Golgi N linked glycosylation II sec Mnn1p Mnn2p Mnn5p complex, no gene assigned.
- KLMA 20151 M8 GNG G4[Golgi] -> KLMA 20151 M8 GNG G4 mature[Golgi] in the Golgi. KLMA_20151_M8_GNG_G4 Mature, no gene assigned.
- KLMA 20158 peptide -> KLMA 20158 folding in the mitochondrion. KLMA_20158 folding into m, no gene assigned.
- KLMA 20158 folding -> KLMA 20158 misfolding in the mitochondrion. KLMA_20158 Misfolding, no gene assigned.
- KLMA 20158 misfolding -> KLMA 20158 subunit in the mitochondrion. KLMA_20158 Misfolding, no gene assigned.
- KLMA 20172 peptide -> KLMA 20172 folding in the mitochondrion. KLMA_20172 folding into m, no gene assigned.
- KLMA 20172 folding -> KLMA 20172 misfolding in the mitochondrion. KLMA_20172 Misfolding, no gene assigned.
- KLMA 20172 misfolding -> KLMA 20172 subunit in the mitochondrion. KLMA_20172 Misfolding, no gene assigned.
- KLMA_20193_misf -> KLMA_20193_misf_G1 in the endoplasmic reticulum. KLMA_20193_ERAD2B, no gene assigned.
- KLMA_20193_misf_G1 -> KLMA_20193_misf_G2 in the endoplasmic reticulum. KLMA_20193_ER no real function3, no gene assigned.
- KLMA_20193_misf_G2 -> KLMA_20193_misf_G3 in the endoplasmic reticulum. KLMA_20193_ER no real function4, no gene assigned.
- KLMA_20193_misf_G3 -> KLMA_20193_misf_G4 in the endoplasmic reticulum. KLMA 20193 GPImisfoldII, no gene assigned.
- KLMA_20193_misf_G4 -> KLMA_20193_misf_G5 in the endoplasmic reticulum. KLMA_20193_Survaliancecplx formation of misfoled protein_Yos9p_Hrd3p_Hrd1p_Usa1p_Der1p, no gene assigned.
- KLMA 20193 misf G6 -> KLMA 20193 misfolding in the cytoplasm. KLMA 20193 ERAD sec Dsk2p Rad23p Uba1p complex, no gene assigned.
- KLMA 20193 misfolding -> KLMA 20193 subunit in the cytoplasm. KLMA_20193_degradation_misfolding_c, no gene assigned.
- 1097 ATP + 1097 H2O + KLMA 20193 subunit -> 1097 H+ + 1097 ADP + 1097 phosphate + 42 L-glycine + 74 L-serine + 37 L-glutamate + 32 L-glutamine + 49 L-aspartate + 40 L-alanine + 49 L-asparagine + 53 L-arginine + 39 L-threonine + 7 L-cysteine + 10 L-tryptophan + 20 L-methionine + 95 L-leucine + 45 L-valine + 72 L-isoleucine + 55 L-lysine + 26 L-proline + 19 L-histidine + 45 L-phenylalanine + 36 L-tyrosine in the cytoplasm. r_KLMA_20193_subunit_degradation, no gene assigned.
- KLMA_20193_misf -> KLMA_20193_misf2 in the endoplasmic reticulum. KLMA_20193_cycle_accumulation, no gene assigned.
- KLMA_20193[Golgi] -> KLMA 20193 mature[Golgi] in the Golgi. KLMA_20193 Mature, no gene assigned.
- KLMA_20202_misf -> KLMA_20202_misf_G1 in the endoplasmic reticulum. KLMA_20202_ERAD2B, no gene assigned.
- KLMA_20202_misf_G1 -> KLMA_20202_misf_G2 in the endoplasmic reticulum. KLMA_20202_ER no real function3, no gene assigned.
- KLMA_20202_misf_G2 -> KLMA_20202_misf_G3 in the endoplasmic reticulum. KLMA_20202_ER no real function4, no gene assigned.
- KLMA_20202_misf_G3 -> KLMA_20202_misf_G4 in the endoplasmic reticulum. KLMA 20202 GPImisfoldII, no gene assigned.
- KLMA_20202_misf_G4 -> KLMA_20202_misf_G5 in the endoplasmic reticulum. KLMA_20202_Survaliancecplx formation of misfoled protein_Yos9p_Hrd3p_Hrd1p_Usa1p_Der1p, no gene assigned.
- KLMA 20202 misf G6 -> KLMA 20202 misfolding in the cytoplasm. KLMA 20202 ERAD sec Dsk2p Rad23p Uba1p complex, no gene assigned.
- KLMA 20202 misfolding -> KLMA 20202 subunit in the cytoplasm. KLMA_20202_degradation_misfolding_c, no gene assigned.
- 644 ATP + 644 H2O + KLMA 20202 subunit -> 644 H+ + 644 ADP + 644 phosphate + 41 L-glycine + 40 L-serine + 37 L-glutamate + 21 L-glutamine + 20 L-aspartate + 29 L-alanine + 27 L-asparagine + 19 L-arginine + 33 L-threonine + 4 L-cysteine + 9 L-tryptophan + 12 L-methionine + 44 L-leucine + 37 L-valine + 29 L-isoleucine + 34 L-lysine + 13 L-proline + 11 L-histidine + 22 L-phenylalanine + 15 L-tyrosine in the cytoplasm. r_KLMA_20202_subunit_degradation, no gene assigned.
- KLMA_20202_misf -> KLMA_20202_misf2 in the endoplasmic reticulum. KLMA_20202_cycle_accumulation, no gene assigned.
- KLMA_20202[Golgi] -> KLMA 20202 mature[Golgi] in the Golgi. KLMA_20202 Mature, no gene assigned.
- KLMA_20208_misf -> KLMA_20208_misf_G1 in the endoplasmic reticulum. KLMA_20208_ERAD2B, no gene assigned.
- KLMA_20208_misf_G1 -> KLMA_20208_misf_G2 in the endoplasmic reticulum. KLMA_20208_ER no real function3, no gene assigned.
- KLMA_20208_misf_G2 -> KLMA_20208_misf_G3 in the endoplasmic reticulum. KLMA_20208_ER no real function4, no gene assigned.
- KLMA_20208_misf_G3 -> KLMA_20208_misf_G4 in the endoplasmic reticulum. KLMA 20208 GPImisfoldII, no gene assigned.
- KLMA_20208_misf_G4 -> KLMA_20208_misf_G5 in the endoplasmic reticulum. KLMA 20208 sec Cue1p Ubc6p Ubc7p Hrd1p Hrd3p Der1p complex, no gene assigned.
- KLMA_20208_misf_G4 -> KLMA_20208_misf_G5 in the endoplasmic reticulum. KLMA_20208_ERADM2_sec_Cue1p_Ubc6p_Ubc7p_Doa10p_complex, no gene assigned.
- KLMA 20208 misf G6 -> KLMA 20208 misfolding in the cytoplasm. KLMA 20208 ERAD sec Dsk2p Rad23p Uba1p complex, no gene assigned.
- KLMA 20208 misfolding -> KLMA 20208 subunit in the cytoplasm. KLMA_20208_degradation_misfolding_c, no gene assigned.
- 546 ATP + 546 H2O + KLMA 20208 subunit -> 546 H+ + 546 ADP + 546 phosphate + 33 L-glycine + 25 L-serine + 21 L-glutamate + 11 L-glutamine + 19 L-aspartate + 25 L-alanine + 18 L-asparagine + 20 L-arginine + 25 L-threonine + 7 L-cysteine + 10 L-tryptophan + 8 L-methionine + 30 L-leucine + 30 L-valine + 31 L-isoleucine + 29 L-lysine + 23 L-proline + 7 L-histidine + 25 L-phenylalanine + 24 L-tyrosine in the cytoplasm. r_KLMA_20208_subunit_degradation, no gene assigned.
- KLMA_20208_misf -> KLMA_20208_misf2 in the endoplasmic reticulum. KLMA_20208_cycle_accumulation, no gene assigned.
- KLMA_20208[Golgi] -> KLMA 20208 mature[Golgi] in the Golgi. KLMA_20208 Mature, no gene assigned.
- KLMA_20221_M9_misf -> KLMA_20221_M9_misf_G1 in the endoplasmic reticulum. KLMA 20221 M9 ERAD2B, no gene assigned.
- KLMA_20221_M9_misf_G3 -> KLMA_20221_M9_misf_G4 in the endoplasmic reticulum. KLMA 20221 M9 GPImisfoldII, no gene assigned.
- KLMA_20221_M9_misf_G4 -> KLMA_20221_M9_misf_G5 in the endoplasmic reticulum. KLMA_20221_M9_Survaliancecplx formation of misfoled protein_Yos9p_Hrd3p_Hrd1p_Usa1p_Der1p, no gene assigned.
- KLMA 20221 misfolding -> KLMA 20221 subunit in the cytoplasm. KLMA_20221_degradation_misfolding_c, no gene assigned.
- 692 ATP + 692 H2O + KLMA 20221 subunit -> 692 H+ + 692 ADP + 692 phosphate + 46 L-glycine + 53 L-serine + 17 L-glutamate + 12 L-glutamine + 14 L-aspartate + 29 L-alanine + 27 L-asparagine + 15 L-arginine + 25 L-threonine + 10 L-cysteine + 16 L-tryptophan + 17 L-methionine + 40 L-leucine + 43 L-valine + 57 L-isoleucine + 21 L-lysine + 22 L-proline + 6 L-histidine + 30 L-phenylalanine + 34 L-tyrosine in the cytoplasm. r_KLMA_20221_subunit_degradation, no gene assigned.
- KLMA_20221_M9_misf -> KLMA_20221_M9_misf2 in the endoplasmic reticulum. KLMA 20221 M9 cycle accumulation, no gene assigned.
- 2 GDP-alpha-D-mannose[Golgi] + KLMA 20221 M8[Golgi] -> 2 GDP[Golgi] + KLMA 20221 M8 GNG G1[Golgi] in the Golgi. KLMA 20221 M8 GLNG Golgi N linked glycosylation I sec Och1p complex, no gene assigned.
- 2 GDP-alpha-D-mannose[Golgi] + KLMA 20221 M8 GNG G1[Golgi] -> 2 GDP[Golgi] + KLMA 20221 M8 GNG G2[Golgi] in the Golgi. KLMA 20221 M8 GLNG Golgi N linked glycosylation II sec MPOLI complex, no gene assigned.
- 15.6 GDP-alpha-D-mannose[Golgi] + KLMA 20221 M8 GNG G2[Golgi] -> 15.6 GDP[Golgi] + KLMA 20221 M8 GNG G3[Golgi] in the Golgi. KLMA 20221 M8 GLNG Golgi N linked glycosylation III sec MPoLII complex, no gene assigned.
- 2 GDP-alpha-D-mannose[Golgi] + KLMA 20221 M8 GNG G3[Golgi] -> 2 GDP[Golgi] + KLMA 20221 M8 GNG G4[Golgi] in the Golgi. KLMA 20221 M8 GLNG Golgi N linked glycosylation II sec Mnn1p Mnn2p Mnn5p complex, no gene assigned.
- KLMA 20221 M8 GNG G4[Golgi] -> KLMA 20221 M8 GNG G4 mature[Golgi] in the Golgi. KLMA_20221_M8_GNG_G4 Mature, no gene assigned.
- KLMA 20243 peptide -> KLMA 20243 folding in the mitochondrion. KLMA_20243 folding into m, no gene assigned.
- KLMA 20243 folding -> KLMA 20243 misfolding in the mitochondrion. KLMA_20243 Misfolding, no gene assigned.
- KLMA 20243 misfolding -> KLMA 20243 subunit in the mitochondrion. KLMA_20243 Misfolding, no gene assigned.
- KLMA_20244_peptide -> KLMA_20244_folding in the mitochondrial membrane. KLMA_20244 folding into mm, no gene assigned.
- KLMA_20244_folding -> KLMA_20244_misfolding in the mitochondrial membrane. KLMA_20244 Misfolding, no gene assigned.
- KLMA_20244_misfolding -> KLMA_20244_subunit in the mitochondrial membrane. KLMA_20244 Misfolding, no gene assigned.
- KLMA_20258_misf -> KLMA_20258_misf_G1 in the endoplasmic reticulum. KLMA_20258_ERAD2B, no gene assigned.
- KLMA_20258_misf_G1 -> KLMA_20258_misf_G2 in the endoplasmic reticulum. KLMA_20258_ER no real function3, no gene assigned.
- KLMA_20258_misf_G2 -> KLMA_20258_misf_G3 in the endoplasmic reticulum. KLMA_20258_ER no real function4, no gene assigned.
- KLMA_20258_misf_G3 -> KLMA_20258_misf_G4 in the endoplasmic reticulum. KLMA 20258 GPImisfoldII, no gene assigned.
- KLMA_20258_misf_G4 -> KLMA_20258_misf_G5 in the endoplasmic reticulum. KLMA_20258_Survaliancecplx formation of misfoled protein_Yos9p_Hrd3p_Hrd1p_Usa1p_Der1p, no gene assigned.
- KLMA 20258 misf G6 -> KLMA 20258 misfolding in the cytoplasm. KLMA 20258 ERAD sec Dsk2p Rad23p Uba1p complex, no gene assigned.
- KLMA 20258 misfolding -> KLMA 20258 subunit in the cytoplasm. KLMA_20258_degradation_misfolding_c, no gene assigned.
- 686 ATP + 686 H2O + KLMA 20258 subunit -> 686 H+ + 686 ADP + 686 phosphate + 43 L-glycine + 44 L-serine + 21 L-glutamate + 24 L-glutamine + 16 L-aspartate + 42 L-alanine + 21 L-asparagine + 24 L-arginine + 24 L-threonine + 9 L-cysteine + 10 L-tryptophan + 17 L-methionine + 54 L-leucine + 35 L-valine + 40 L-isoleucine + 20 L-lysine + 22 L-proline + 8 L-histidine + 36 L-phenylalanine + 19 L-tyrosine in the cytoplasm. r_KLMA_20258_subunit_degradation, no gene assigned.
- KLMA_20258_misf -> KLMA_20258_misf2 in the endoplasmic reticulum. KLMA_20258_cycle_accumulation, no gene assigned.
- KLMA_20258[Golgi] -> KLMA 20258 mature[Golgi] in the Golgi. KLMA_20258 Mature, no gene assigned.
- KLMA_20262_misf -> KLMA_20262_misf_G1 in the endoplasmic reticulum. KLMA_20262_ERAD2B, no gene assigned.
- KLMA_20262_misf_G1 -> KLMA_20262_misf_G2 in the endoplasmic reticulum. KLMA_20262_ER no real function3, no gene assigned.
- KLMA_20262_misf_G2 -> KLMA_20262_misf_G3 in the endoplasmic reticulum. KLMA_20262_ER no real function4, no gene assigned.
- KLMA_20262_misf_G3 -> KLMA_20262_misf_G4 in the endoplasmic reticulum. KLMA 20262 GPImisfoldII, no gene assigned.
- KLMA_20262_misf_G4 -> KLMA_20262_misf_G5 in the endoplasmic reticulum. KLMA_20262_Survaliancecplx formation of misfoled protein_Yos9p_Hrd3p_Hrd1p_Usa1p_Der1p, no gene assigned.
- KLMA 20262 misf G6 -> KLMA 20262 misfolding in the cytoplasm. KLMA 20262 ERAD sec Dsk2p Rad23p Uba1p complex, no gene assigned.
- KLMA 20262 misfolding -> KLMA 20262 subunit in the cytoplasm. KLMA_20262_degradation_misfolding_c, no gene assigned.
- 356 ATP + 356 H2O + KLMA 20262 subunit -> 356 H+ + 356 ADP + 356 phosphate + 21 L-glycine + 31 L-serine + 8 L-glutamate + 6 L-glutamine + 17 L-aspartate + 15 L-alanine + 7 L-asparagine + 14 L-arginine + 12 L-threonine + 3 L-cysteine + L-tryptophan + 6 L-methionine + 32 L-leucine + 17 L-valine + 18 L-isoleucine + 12 L-lysine + 15 L-proline + 7 L-histidine + 29 L-phenylalanine + 4 L-tyrosine in the cytoplasm. r_KLMA_20262_subunit_degradation, no gene assigned.
- KLMA_20262_misf -> KLMA_20262_misf2 in the endoplasmic reticulum. KLMA_20262_cycle_accumulation, no gene assigned.
- KLMA_20262[Golgi] -> KLMA 20262 mature[Golgi] in the Golgi. KLMA_20262 Mature, no gene assigned.
- KLMA 20263 peptide -> KLMA 20263 folding in the peroxisome. KLMA_20263 folding into p, no gene assigned.
- KLMA 20263 folding -> KLMA 20263 misfolding in the peroxisome. KLMA_20263 Misfolding, no gene assigned.
- KLMA 20263 misfolding -> KLMA 20263 subunit in the peroxisome. KLMA_20263 Misfolding, no gene assigned.
- KLMA_20272_OG_M1_M9_misf -> KLMA_20272_OG_M1_M9_misf_G1 in the endoplasmic reticulum. KLMA 20272 OG M1 M9 ERAD2B, no gene assigned.
- KLMA_20272_OG_M1_M9_misf_G3 -> KLMA_20272_OG_M1_M9_misf_G4 in the endoplasmic reticulum. KLMA 20272 OG M1 M9 GPImisfoldII, no gene assigned.
- KLMA_20272_OG_M1_M9_misf_G4 -> KLMA_20272_OG_M1_M9_misf_G5 in the endoplasmic reticulum. KLMA_20272_OG_M1_M9_Survaliancecplx formation of misfoled protein_Yos9p_Hrd3p_Hrd1p_Usa1p_Der1p, no gene assigned.
- KLMA 20272 misfolding -> KLMA 20272 subunit in the cytoplasm. KLMA_20272_degradation_misfolding_c, no gene assigned.
- 1125 ATP + 1125 H2O + KLMA 20272 subunit -> 1125 H+ + 1125 ADP + 1125 phosphate + 41 L-glycine + 57 L-serine + 45 L-glutamate + 29 L-glutamine + 64 L-aspartate + 39 L-alanine + 56 L-asparagine + 42 L-arginine + 50 L-threonine + 4 L-cysteine + 20 L-tryptophan + 19 L-methionine + 70 L-leucine + 48 L-valine + 63 L-isoleucine + 55 L-lysine + 50 L-proline + 24 L-histidine + 48 L-phenylalanine + 43 L-tyrosine in the cytoplasm. r_KLMA_20272_subunit_degradation, no gene assigned.
- KLMA_20272_OG_M1_M9_misf -> KLMA_20272_OG_M1_M9_misf2 in the endoplasmic reticulum. KLMA 20272 OG M1 M9 cycle accumulation, no gene assigned.
- 3 GDP-alpha-D-mannose[Golgi] + KLMA 20272 OG M1 M8[Golgi] -> 3 GDP[Golgi] + KLMA 20272 OG M1 M8 GNG G1[Golgi] in the Golgi. KLMA 20272 OG M1 M8 GLNG Golgi N linked glycosylation I sec Och1p complex, no gene assigned.
- 3 GDP-alpha-D-mannose[Golgi] + KLMA 20272 OG M1 M8 GNG G1[Golgi] -> 3 GDP[Golgi] + KLMA 20272 OG M1 M8 GNG G2[Golgi] in the Golgi. KLMA 20272 OG M1 M8 GLNG Golgi N linked glycosylation II sec MPOLI complex, no gene assigned.
- 23.4 GDP-alpha-D-mannose[Golgi] + KLMA 20272 OG M1 M8 GNG G2[Golgi] -> 23.4 GDP[Golgi] + KLMA 20272 OG M1 M8 GNG G3[Golgi] in the Golgi. KLMA 20272 OG M1 M8 GLNG Golgi N linked glycosylation III sec MPoLII complex, no gene assigned.
- 3 GDP-alpha-D-mannose[Golgi] + KLMA 20272 OG M1 M8 GNG G3[Golgi] -> 3 GDP[Golgi] + KLMA 20272 OG M1 M8 GNG G4[Golgi] in the Golgi. KLMA 20272 OG M1 M8 GLNG Golgi N linked glycosylation II sec Mnn1p Mnn2p Mnn5p complex, no gene assigned.
- 3 GDP-alpha-D-mannose[Golgi] + KLMA 20272 OG M1 M8 GNG G4[Golgi] -> 3 GDP[Golgi] + KLMA 20272 OG M1 M8 GNG G4 GOG G1[Golgi] in the Golgi. KLMA 20272 OG M1 M8 GNG G4 GLOG Golgi O linked manosylation I sec Kre2p ktr1p ktr3p complex, no gene assigned.
- 2 GDP-alpha-D-mannose[Golgi] + KLMA 20272 OG M1 M8 GNG G4 GOG G1[Golgi] -> 2 GDP[Golgi] + KLMA 20272 OG M1 M8 GNG G4 GOG G2[Golgi] in the Golgi. KLMA 20272 OG M1 M8 GNG G4 GLOG Golgi O linked manosylation II sec Mnn1p complex, no gene assigned.
- KLMA 20272 OG M1 M8 GNG G4 GOG G2[Golgi] -> KLMA 20272 OG M1 M8 GNG G4 GOG G2 mature[Golgi] in the Golgi. KLMA_20272_OG_M1_M8_GNG_G4_GOG_G2 Mature, no gene assigned.
- KLMA_20272_mature -> KLMA_20272_folding in the endoplasmic reticulum. KLMA_20272_OG_M1_M8_GNG_G4_GOG_G2_mature_GLER3_final demand, no gene assigned.
- KLMA_20272_folding -> sec_Rot2p_complex in the endoplasmic reticulum. sec_Rot2p_complex_formation, no gene assigned.
- KLMA 20278 peptide -> KLMA 20278 folding in the mitochondrion. KLMA_20278 folding into m, no gene assigned.
- KLMA 20278 folding -> KLMA 20278 misfolding in the mitochondrion. KLMA_20278 Misfolding, no gene assigned.
- KLMA 20278 misfolding -> KLMA 20278 subunit in the mitochondrion. KLMA_20278 Misfolding, no gene assigned.
- KLMA_20284_M9_misf -> KLMA_20284_M9_misf_G1 in the endoplasmic reticulum. KLMA 20284 M9 ERAD2B, no gene assigned.
- KLMA_20284_M9_misf_G3 -> KLMA_20284_M9_misf_G4 in the endoplasmic reticulum. KLMA 20284 M9 GPImisfoldII, no gene assigned.
- KLMA_20284_M9_misf_G4 -> KLMA_20284_M9_misf_G5 in the endoplasmic reticulum. KLMA_20284_M9_Survaliancecplx formation of misfoled protein_Yos9p_Hrd3p_Hrd1p_Usa1p_Der1p, no gene assigned.
- KLMA 20284 misfolding -> KLMA 20284 subunit in the cytoplasm. KLMA_20284_degradation_misfolding_c, no gene assigned.
- 716 ATP + 716 H2O + KLMA 20284 subunit -> 716 H+ + 716 ADP + 716 phosphate + 34 L-glycine + 39 L-serine + 31 L-glutamate + 14 L-glutamine + 19 L-aspartate + 39 L-alanine + 26 L-asparagine + 28 L-arginine + 34 L-threonine + 8 L-cysteine + 20 L-tryptophan + 16 L-methionine + 63 L-leucine + 36 L-valine + 35 L-isoleucine + 27 L-lysine + 16 L-proline + 10 L-histidine + 30 L-phenylalanine + 27 L-tyrosine in the cytoplasm. r_KLMA_20284_subunit_degradation, no gene assigned.
- KLMA_20284_M9_misf -> KLMA_20284_M9_misf2 in the endoplasmic reticulum. KLMA 20284 M9 cycle accumulation, no gene assigned.
- GDP-alpha-D-mannose[Golgi] + KLMA 20284 M8[Golgi] -> GDP[Golgi] + KLMA 20284 M8 GNG G1[Golgi] in the Golgi. KLMA 20284 M8 GLNG Golgi N linked glycosylation I sec Och1p complex, no gene assigned.
- GDP-alpha-D-mannose[Golgi] + KLMA 20284 M8 GNG G1[Golgi] -> GDP[Golgi] + KLMA 20284 M8 GNG G2[Golgi] in the Golgi. KLMA 20284 M8 GLNG Golgi N linked glycosylation II sec MPOLI complex, no gene assigned.
- 7.8 GDP-alpha-D-mannose[Golgi] + KLMA 20284 M8 GNG G2[Golgi] -> 7.8 GDP[Golgi] + KLMA 20284 M8 GNG G3[Golgi] in the Golgi. KLMA 20284 M8 GLNG Golgi N linked glycosylation III sec MPoLII complex, no gene assigned.
- GDP-alpha-D-mannose[Golgi] + KLMA 20284 M8 GNG G3[Golgi] -> GDP[Golgi] + KLMA 20284 M8 GNG G4[Golgi] in the Golgi. KLMA 20284 M8 GLNG Golgi N linked glycosylation II sec Mnn1p Mnn2p Mnn5p complex, no gene assigned.
- KLMA 20284 M8 GNG G4[Golgi] -> KLMA 20284 M8 GNG G4 mature[Golgi] in the Golgi. KLMA_20284_M8_GNG_G4 Mature, no gene assigned.
- KLMA_20308_misf -> KLMA_20308_misf_G1 in the endoplasmic reticulum. KLMA_20308_ERAD2B, no gene assigned.
- KLMA_20308_misf_G1 -> KLMA_20308_misf_G2 in the endoplasmic reticulum. KLMA_20308_ER no real function3, no gene assigned.
- KLMA_20308_misf_G2 -> KLMA_20308_misf_G3 in the endoplasmic reticulum. KLMA_20308_ER no real function4, no gene assigned.
- KLMA_20308_misf_G3 -> KLMA_20308_misf_G4 in the endoplasmic reticulum. KLMA 20308 GPImisfoldII, no gene assigned.
- KLMA_20308_misf_G4 -> KLMA_20308_misf_G5 in the endoplasmic reticulum. KLMA 20308 sec Cue1p Ubc6p Ubc7p Hrd1p Hrd3p Der1p complex, no gene assigned.
- KLMA_20308_misf_G4 -> KLMA_20308_misf_G5 in the endoplasmic reticulum. KLMA_20308_ERADM2_sec_Cue1p_Ubc6p_Ubc7p_Doa10p_complex, no gene assigned.
- KLMA 20308 misf G6 -> KLMA 20308 misfolding in the cytoplasm. KLMA 20308 ERAD sec Dsk2p Rad23p Uba1p complex, no gene assigned.
- KLMA 20308 misfolding -> KLMA 20308 subunit in the cytoplasm. KLMA_20308_degradation_misfolding_c, no gene assigned.
- 457 ATP + 457 H2O + KLMA 20308 subunit -> 457 H+ + 457 ADP + 457 phosphate + 14 L-glycine + 18 L-serine + 13 L-glutamate + 14 L-glutamine + 19 L-aspartate + 14 L-alanine + 14 L-asparagine + 10 L-arginine + 20 L-threonine + 5 L-cysteine + 9 L-tryptophan + 12 L-methionine + 49 L-leucine + 23 L-valine + 13 L-isoleucine + 18 L-lysine + 20 L-proline + 16 L-histidine + 30 L-phenylalanine + 22 L-tyrosine in the cytoplasm. r_KLMA_20308_subunit_degradation, no gene assigned.
- KLMA_20308_misf -> KLMA_20308_misf2 in the endoplasmic reticulum. KLMA_20308_cycle_accumulation, no gene assigned.
- KLMA_20308[Golgi] -> KLMA 20308 mature[Golgi] in the Golgi. KLMA_20308 Mature, no gene assigned.
- KLMA_20308_mature -> KLMA_20308_folding in the endoplasmic reticulum. KLMA_20308_mature_GLER3_final demand, no gene assigned.
- KLMA_20319_M9_misf -> KLMA_20319_M9_misf_G1 in the endoplasmic reticulum. KLMA 20319 M9 ERAD2B, no gene assigned.
- KLMA_20319_M9_misf_G3 -> KLMA_20319_M9_misf_G4 in the endoplasmic reticulum. KLMA 20319 M9 GPImisfoldII, no gene assigned.
- KLMA_20319_M9_misf_G4 -> KLMA_20319_M9_misf_G5 in the endoplasmic reticulum. KLMA 20319 M9 sec Cue1p Ubc6p Ubc7p Hrd1p Hrd3p Der1p complex, no gene assigned.
- KLMA_20319_M9_misf_G4 -> KLMA_20319_M9_misf_G5 in the endoplasmic reticulum. KLMA 20319 M9 ERADM2 sec Cue1p Ubc6p Ubc7p Doa10p complex, no gene assigned.
- KLMA 20319 misfolding -> KLMA 20319 subunit in the cytoplasm. KLMA_20319_degradation_misfolding_c, no gene assigned.
- 338 ATP + 338 H2O + KLMA 20319 subunit -> 338 H+ + 338 ADP + 338 phosphate + 18 L-glycine + 26 L-serine + 8 L-glutamate + 4 L-glutamine + 11 L-aspartate + 15 L-alanine + 8 L-asparagine + 7 L-arginine + 14 L-threonine + 3 L-cysteine + 6 L-tryptophan + 3 L-methionine + 29 L-leucine + 18 L-valine + 18 L-isoleucine + 19 L-lysine + 8 L-proline + 10 L-histidine + 25 L-phenylalanine + 11 L-tyrosine in the cytoplasm. r_KLMA_20319_subunit_degradation, no gene assigned.
- KLMA_20319_M9_misf -> KLMA_20319_M9_misf2 in the endoplasmic reticulum. KLMA 20319 M9 cycle accumulation, no gene assigned.
- GDP-alpha-D-mannose[Golgi] + KLMA 20319 M8[Golgi] -> GDP[Golgi] + KLMA 20319 M8 GNG G1[Golgi] in the Golgi. KLMA 20319 M8 GLNG Golgi N linked glycosylation I sec Och1p complex, no gene assigned.
- GDP-alpha-D-mannose[Golgi] + KLMA 20319 M8 GNG G1[Golgi] -> GDP[Golgi] + KLMA 20319 M8 GNG G2[Golgi] in the Golgi. KLMA 20319 M8 GLNG Golgi N linked glycosylation II sec MPOLI complex, no gene assigned.
- 7.8 GDP-alpha-D-mannose[Golgi] + KLMA 20319 M8 GNG G2[Golgi] -> 7.8 GDP[Golgi] + KLMA 20319 M8 GNG G3[Golgi] in the Golgi. KLMA 20319 M8 GLNG Golgi N linked glycosylation III sec MPoLII complex, no gene assigned.
- GDP-alpha-D-mannose[Golgi] + KLMA 20319 M8 GNG G3[Golgi] -> GDP[Golgi] + KLMA 20319 M8 GNG G4[Golgi] in the Golgi. KLMA 20319 M8 GLNG Golgi N linked glycosylation II sec Mnn1p Mnn2p Mnn5p complex, no gene assigned.
- KLMA 20319 M8 GNG G4[Golgi] -> KLMA 20319 M8 GNG G4 mature[Golgi] in the Golgi. KLMA_20319_M8_GNG_G4 Mature, no gene assigned.
- KLMA_20319_mature -> KLMA_20319_folding in the endoplasmic reticulum. KLMA_20319_M8_GNG_G4_mature_GLER3_final demand, no gene assigned.
- KLMA_20323_misf -> KLMA_20323_misf_G1 in the endoplasmic reticulum. KLMA_20323_ERAD2B, no gene assigned.
- KLMA_20323_misf_G1 -> KLMA_20323_misf_G2 in the endoplasmic reticulum. KLMA_20323_ER no real function3, no gene assigned.
- KLMA_20323_misf_G2 -> KLMA_20323_misf_G3 in the endoplasmic reticulum. KLMA_20323_ER no real function4, no gene assigned.
- KLMA_20323_misf_G3 -> KLMA_20323_misf_G4 in the endoplasmic reticulum. KLMA 20323 GPImisfoldII, no gene assigned.
- KLMA_20323_misf_G4 -> KLMA_20323_misf_G5 in the endoplasmic reticulum. KLMA_20323_Survaliancecplx formation of misfoled protein_Yos9p_Hrd3p_Hrd1p_Usa1p_Der1p, no gene assigned.
- KLMA 20323 misf G6 -> KLMA 20323 misfolding in the cytoplasm. KLMA 20323 ERAD sec Dsk2p Rad23p Uba1p complex, no gene assigned.
- KLMA 20323 misfolding -> KLMA 20323 subunit in the cytoplasm. KLMA_20323_degradation_misfolding_c, no gene assigned.
- 575 ATP + 575 H2O + KLMA 20323 subunit -> 575 H+ + 575 ADP + 575 phosphate + 21 L-glycine + 51 L-serine + 12 L-glutamate + 19 L-glutamine + 7 L-aspartate + 21 L-alanine + 23 L-asparagine + 11 L-arginine + 26 L-threonine + 8 L-cysteine + 6 L-tryptophan + 15 L-methionine + 47 L-leucine + 28 L-valine + 46 L-isoleucine + 30 L-lysine + 16 L-proline + 12 L-histidine + 33 L-phenylalanine + 12 L-tyrosine in the cytoplasm. r_KLMA_20323_subunit_degradation, no gene assigned.
- KLMA_20323_misf -> KLMA_20323_misf2 in the endoplasmic reticulum. KLMA_20323_cycle_accumulation, no gene assigned.
- KLMA_20323[Golgi] -> KLMA 20323 mature[Golgi] in the Golgi. KLMA_20323 Mature, no gene assigned.
- KLMA_20326_misf -> KLMA_20326_misf_G1 in the endoplasmic reticulum. KLMA_20326_ERAD2B, no gene assigned.
- KLMA_20326_misf_G1 -> KLMA_20326_misf_G2 in the endoplasmic reticulum. KLMA_20326_ER no real function3, no gene assigned.
- KLMA_20326_misf_G2 -> KLMA_20326_misf_G3 in the endoplasmic reticulum. KLMA_20326_ER no real function4, no gene assigned.
- KLMA_20326_misf_G3 -> KLMA_20326_misf_G4 in the endoplasmic reticulum. KLMA 20326 GPImisfoldII, no gene assigned.
- KLMA_20326_misf_G4 -> KLMA_20326_misf_G5 in the endoplasmic reticulum. KLMA_20326_Survaliancecplx formation of misfoled protein_Yos9p_Hrd3p_Hrd1p_Usa1p_Der1p, no gene assigned.
- KLMA 20326 misf G6 -> KLMA 20326 misfolding in the cytoplasm. KLMA 20326 ERAD sec Dsk2p Rad23p Uba1p complex, no gene assigned.
- KLMA 20326 misfolding -> KLMA 20326 subunit in the cytoplasm. KLMA_20326_degradation_misfolding_c, no gene assigned.
- 637 ATP + 637 H2O + KLMA 20326 subunit -> 637 H+ + 637 ADP + 637 phosphate + 47 L-glycine + 47 L-serine + 16 L-glutamate + 8 L-glutamine + 16 L-aspartate + 28 L-alanine + 14 L-asparagine + 21 L-arginine + 30 L-threonine + 9 L-cysteine + 8 L-tryptophan + 16 L-methionine + 42 L-leucine + 35 L-valine + 44 L-isoleucine + 19 L-lysine + 18 L-proline + 7 L-histidine + 48 L-phenylalanine + 18 L-tyrosine in the cytoplasm. r_KLMA_20326_subunit_degradation, no gene assigned.
- KLMA_20326_misf -> KLMA_20326_misf2 in the endoplasmic reticulum. KLMA_20326_cycle_accumulation, no gene assigned.
- KLMA_20326[Golgi] -> KLMA 20326 mature[Golgi] in the Golgi. KLMA_20326 Mature, no gene assigned.
- KLMA 20351 peptide -> KLMA 20351 folding in the mitochondrion. KLMA_20351 folding into m, no gene assigned.
- KLMA 20351 folding -> KLMA 20351 misfolding in the mitochondrion. KLMA_20351 Misfolding, no gene assigned.
- KLMA 20351 misfolding -> KLMA 20351 subunit in the mitochondrion. KLMA_20351 Misfolding, no gene assigned.
- KLMA_20366_M9_misf -> KLMA_20366_M9_misf_G1 in the endoplasmic reticulum. KLMA 20366 M9 ERAD2B, no gene assigned.
- KLMA_20366_M9_misf_G3 -> KLMA_20366_M9_misf_G4 in the endoplasmic reticulum. KLMA 20366 M9 GPImisfoldII, no gene assigned.
- KLMA_20366_M9_misf_G4 -> KLMA_20366_M9_misf_G5 in the endoplasmic reticulum. KLMA_20366_M9_Survaliancecplx formation of misfoled protein_Yos9p_Hrd3p_Hrd1p_Usa1p_Der1p, no gene assigned.
- KLMA 20366 misfolding -> KLMA 20366 subunit in the cytoplasm. KLMA_20366_degradation_misfolding_c, no gene assigned.
- 639 ATP + 639 H2O + KLMA 20366 subunit -> 639 H+ + 639 ADP + 639 phosphate + 34 L-glycine + 45 L-serine + 19 L-glutamate + 9 L-glutamine + 13 L-aspartate + 27 L-alanine + 29 L-asparagine + 6 L-arginine + 23 L-threonine + 5 L-cysteine + 12 L-tryptophan + 6 L-methionine + 51 L-leucine + 43 L-valine + 55 L-isoleucine + 20 L-lysine + 21 L-proline + 11 L-histidine + 32 L-phenylalanine + 32 L-tyrosine in the cytoplasm. r_KLMA_20366_subunit_degradation, no gene assigned.
- KLMA_20366_M9_misf -> KLMA_20366_M9_misf2 in the endoplasmic reticulum. KLMA 20366 M9 cycle accumulation, no gene assigned.
- 2 GDP-alpha-D-mannose[Golgi] + KLMA 20366 M8[Golgi] -> 2 GDP[Golgi] + KLMA 20366 M8 GNG G1[Golgi] in the Golgi. KLMA 20366 M8 GLNG Golgi N linked glycosylation I sec Och1p complex, no gene assigned.
- 2 GDP-alpha-D-mannose[Golgi] + KLMA 20366 M8 GNG G1[Golgi] -> 2 GDP[Golgi] + KLMA 20366 M8 GNG G2[Golgi] in the Golgi. KLMA 20366 M8 GLNG Golgi N linked glycosylation II sec MPOLI complex, no gene assigned.